Fructose and mannose metabolism in Aeromonas veronii
Subsystem of 654.213 (emmamglass/ProbioticsAndWomensHealth), a genome-scale metabolic model of Aeromonas veronii. It holds 13 reactions and 31 genes.
The model file names no subsystems; reactions are grouped by the subsystem or pathway that their identifiers have in BiGG, VMH, KEGG or MetaCyc, so a group may be only a fragment of its pathway.
Gene identifiers with a prefix, such as ful:C4N20_04100, appear to be sequence matches in KEGG and can belong to other species.

reaction | equation | compartment | EC | gene rule | PMID
Mannose-1-Phosphate Guanylyltransferase | D-Mannose1-phosphate + GTP -> GDP-mannose + PPi | cytosol | 2.7.7.13 | ful:C4N20_04100 or nde:NIDE3388 or arv:C7N77_11050 | -
GDP-D-mannose 4,6-dehydratase | GDP-mannose -> H2O + GDP-4-dehydro-D-rhamnose | cytosol | 4.2.1.47 | ahr:V428_16060 | -
GDP-L-fucose synthase | GDP-4-dehydro-D-rhamnose + NADPH + H+ <-> GDP-L-fucose + NADP | cytosol | 1.1.1.271 | ahy:AHML_15540 | -
Protein-N(pai)-phosphohistidine:sugar N(pai)-phosphotransferase | beta-D-Mannose + Protein N-pros-phosphohistidine <-> D-mannose-6-phosphate + Protein histidine | cytosol | 2.7.1.69 | avo:AMS64_09240 or avo:AMS64_09235 or lpq:AF91_15385 or ahi:VU14_11750 | -
D-mannose-6-phosphate aldose-ketose-isomerase | D-mannose-6-phosphate <-> 6-O-phosphonato-beta-D-fructofuranose | cytosol | 5.3.1.8 | cak:Caul_4916 or avo:AMS64_12865 or obt:OPIT5_14900 | -
ATP:D-fructose 6-phosphotransferase | ATP + D-Fructose <-> ADP + H+ + 6-O-phosphonato-beta-D-fructofuranose | cytosol | 2.7.1.1, 2.7.1.4 | avr:B565_0758 or aem:CK911_10320 | -
D-Mannitol-1-Phosphate:Nad+ 5-Oxidoreductase | D-mannitol-1-phosphate + NAD <-> NADH + H+ + 6-O-phosphonato-beta-D-fructofuranose | cytosol | 1.1.1.140 | avo:AMS64_03965 | -
D-Mannose 6-phosphate 1,6-phosphomutase | D-Mannose1-phosphate <-> D-mannose-6-phosphate | cytosol | 5.4.2.8 | arv:C7N77_11060 | -
Protein-N(pai)-phosphohistidine:sugar N(pai)-phosphotransferase | D-Fructose + Protein N-pros-phosphohistidine <-> D-fructose-1-phosphate + Protein histidine | cytosol | 2.7.1.69 | avr:B565_1164 or avr:B565_2008 or bif:N288_15685 or say:TPY_2422 or hlr:HALLA_13735 or avr:B565_1162 or ssa:SSA_0222 or avo:AMS64_07620 | -
D-Fructose 1-phosphate D-glyceraldehyde-3-phosphate-lyase | D-fructose-1-phosphate <-> Glycerone-phosphate + D-Glyceraldehyde | cytosol | 4.1.2.13 | avo:AMS64_05385 | -
Fructose-1-Phosphate Kinase | ATP + D-fructose-1-phosphate <-> ADP + H+ + D-fructose-1,6-bisphosphate | cytosol | 2.7.1.56 | avr:B565_2009 | -
Protein-N(pai)-phosphohistidine:sugar N(pai)-phosphotransferase | D-Mannitol + Protein N-pros-phosphohistidine <-> 1-O-phosphonato-D-mannitol + Protein histidine | cytosol | 2.7.1.69 | dat:HRM2_08670 or kom:HR38_22925 or avo:AMS64_03970 or hau:Haur_1527 | -
D-Mannitol:NAD+ 2-oxidoreductase | D-Mannitol + NAD <-> NADH + H+ + D-Fructose | cytosol | 1.1.1.11, 1.1.1.124, 1.1.1.138 | psts:E05_23030 | -

Genes: ful:C4N20_04100, nde:NIDE3388, arv:C7N77_11050, cak:Caul_4916, avo:AMS64_12865, obt:OPIT5_14900, avr:B565_1164, avr:B565_2008, bif:N288_15685, say:TPY_2422, hlr:HALLA_13735, avr:B565_1162, ssa:SSA_0222, avo:AMS64_07620, avo:AMS64_09240, avo:AMS64_09235, lpq:AF91_15385, ahi:VU14_11750, avo:AMS64_05385, arv:C7N77_11060, psts:E05_23030, avr:B565_0758, aem:CK911_10320, dat:HRM2_08670, kom:HR38_22925, avo:AMS64_03970, hau:Haur_1527, ahy:AHML_15540, ahr:V428_16060, avo:AMS64_03965, avr:B565_2009